One subsystem of NA (lgerlin/xfas-metabolic-model), a genome-scale metabolic model of an organism or community that the file does not name: 16 reactions and 4 genes.
The model file names no subsystems; reactions are grouped by the subsystem or pathway that their identifiers have in BiGG, VMH, KEGG or MetaCyc, so a group may be only a fragment of its pathway.

1. Fe-enterobactin transport via ton system (extracellular)
   proton H [periplasm] + Fe-enterobactin [extracellular space] -> proton H [cytosol] + Fe-enterobactin [periplasm]
   Genes: (No_Assignment) or (No_Assignment)

2. Novobiocin transport via TolC system
   novobiocin [periplasm] + proton H [periplasm] -> novobiocin [extracellular space] + proton H [cytosol]
   Genes: (XFCFBP8418_001680) or (XFCFBP8418_012340) or (XFCFBP8418_001680) or (XFCFBP8418_012340) or (XFCFBP8418_012340) or (XFCFBP8418_001680) or (XFCFBP8418_012340) or (XFCFBP8418_012340) or (XFCFBP8418_012340)

3. Minocycline transport via TolC system
   minocycline [periplasm] + proton H [periplasm] -> proton H [cytosol] + minocycline [extracellular space]
   Genes: (XFCFBP8418_001680) or (XFCFBP8418_012340) or (XFCFBP8418_001680) or (XFCFBP8418_012340) or (XFCFBP8418_012340) or (XFCFBP8418_001680) or (XFCFBP8418_012340) or (XFCFBP8418_012340) or (XFCFBP8418_012340)

4. Octadecenoate (n-C18:1) transport via facilitated irreversible diffusion (extracellular to periplasm)
   octadecenoate n C18 1 [extracellular space] -> octadecenoate n C18 1 [periplasm]
   Genes: XFCFBP8418_024810

5. Chloramphenicol transport via TolC system
   proton H [periplasm] + Chloramphenicol [periplasm] -> proton H [cytosol] + Chloramphenicol [extracellular space]
   Genes: (XFCFBP8418_001680) or (XFCFBP8418_012340) or (XFCFBP8418_001680) or (XFCFBP8418_012340) or (XFCFBP8418_012340) or (XFCFBP8418_001680) or (XFCFBP8418_012340) or (XFCFBP8418_012340) or (XFCFBP8418_012340)

6. Doxorubicin transport via TolC system
   proton H [periplasm] + doxorubicin [periplasm] -> proton H [cytosol] + doxorubicin [extracellular space]
   Genes: (XFCFBP8418_001680) or (XFCFBP8418_012340) or (XFCFBP8418_001680) or (XFCFBP8418_012340) or (XFCFBP8418_012340) or (XFCFBP8418_001680) or (XFCFBP8418_012340) or (XFCFBP8418_012340) or (XFCFBP8418_012340)

7. Adenosine transport via diffusion (extracellular to periplasm)
   Adenosine [extracellular space] <-> Adenosine [periplasm]
   Genes: No_Assignment

8. Tetradecenoate transport via facilitated irreversible diffusion (extracellular to periplasm)
   tetradecenoate n C14 1 [extracellular space] -> tetradecenoate n C14 1 [periplasm]
   Genes: XFCFBP8418_024810

9. Bicarbonate transport via diffusion (extracellular to periplasm)
   Bicarbonate [extracellular space] <-> Bicarbonate [periplasm]
   Genes: No_Assignment

10. Octadecanoate transport via facilitated irreversible diffusion (extracellular to periplasm)
   octadecanoate n C18 0 [extracellular space] -> octadecanoate n C18 0 [periplasm]
   Genes: XFCFBP8418_024810

11. Rifampin transport via TolC system
   proton H [periplasm] + rifampin [periplasm] -> proton H [cytosol] + rifampin [extracellular space]
   Genes: (XFCFBP8418_001680) or (XFCFBP8418_012340) or (XFCFBP8418_001680) or (XFCFBP8418_012340) or (XFCFBP8418_012340) or (XFCFBP8418_001680) or (XFCFBP8418_012340) or (XFCFBP8418_012340) or (XFCFBP8418_012340)

12. Hexadecenoate transport via facilitated irreversible diffusion (extracellular to periplasm)
   Hexadecenoate n C16 1 [extracellular space] -> Hexadecenoate n C16 1 [periplasm]
   Genes: XFCFBP8418_024810

13. Fusidic acid transport via TolC system
   fusidic_acid [periplasm] + proton H [periplasm] -> proton H [cytosol] + fusidic_acid [extracellular space]
   Genes: (XFCFBP8418_001680) or (XFCFBP8418_012340) or (XFCFBP8418_001680) or (XFCFBP8418_012340) or (XFCFBP8418_012340) or (XFCFBP8418_001680) or (XFCFBP8418_012340) or (XFCFBP8418_012340) or (XFCFBP8418_012340)

14. Tetracycline transport via TolC system
   tetracycline [periplasm] + proton H [periplasm] -> proton H [cytosol] + tetracycline [extracellular space]
   Genes: (XFCFBP8418_001680) or (XFCFBP8418_012340) or (XFCFBP8418_001680) or (XFCFBP8418_012340) or (XFCFBP8418_012340) or (XFCFBP8418_001680) or (XFCFBP8418_012340) or (XFCFBP8418_012340) or (XFCFBP8418_012340)

15. Protoheme transport irreversible out via diffusion (periplasm to extracellular)
   Protoheme C34H30FeN4O4 [periplasm] -> Protoheme C34H30FeN4O4 [extracellular space]
   Genes: No_Assignment

16. Guanine transport via diffusion (extracellular to periplasm)
   Guanine [periplasm] <-> Guanine [extracellular space]
   Genes: No_Assignment

Genes: No_Assignment, XFCFBP8418_001680, XFCFBP8418_012340, XFCFBP8418_024810

Subsystem: Transport, Outer Membrane